One subsystem of 370_genome (pavan-kumar-s/community_modelling), a genome-scale metabolic model of an organism or community that the file does not name: 26 reactions and 1 gene.

1. Butyryl-[acyl-carrier protein]:malonyl-CoA C-acyltransferase(decarboxylating, oxoacyl- and enoyl-reducing), EC 2.3.1.86
   H+ + NADH + But-2-enoyl-[acyl-carrier protein] → NAD + Butyryl-ACP  (cytosol)
   Genes: NODE_2_509040_499525

2. butyryl-[acyl-carrier protein]:malonyl-[acyl-carrier-protein] C-acyltransferase (decarboxylating), EC 2.3.1.86
   H+ + Butyryl-ACP + Malonyl-acyl-carrierprotein- → CO2 + 3-Oxohexanoyl-[acp] + ACP  (cytosol)
   Genes: NODE_2_509040_499525

3. (3R)-3-Hydroxyhexanoyl-[acyl-carrier-protein]:NADP+ oxidoreductase, EC 2.3.1.86
   NADP + D-3-Hydroxyhexanoyl-[acp] ⇌ H+ + NADPH + 3-Oxohexanoyl-[acp]  (cytosol)
   Genes: NODE_2_509040_499525

4. Dodecanoyl-[acyl-carrier protein]:malonyl-CoA C-acyltransferase(decarboxylating, oxoacyl- and enoyl-reducing), EC 2.3.1.86
   H+ + NADH + (2E)-Dodecenoyl-[acp] → NAD + Dodecanoyl-ACP  (cytosol)
   Genes: NODE_2_509040_499525

5. dodecanoyl-[acyl-carrier-protein]:malonyl-[acyl-carrier-protein] C-acyltransferase (decarboxylating), EC 2.3.1.86
   H+ + Dodecanoyl-ACP + Malonyl-acyl-carrierprotein- → CO2 + 3-oxotetradecanoyl-acp + ACP  (cytosol)
   Genes: NODE_2_509040_499525

6. (3R)-3-Hydroxytetradecanoyl-[acyl-carrier-protein]:NADP+ oxidoreductase, EC 2.3.1.86
   NADP + HMA ⇌ H+ + NADPH + 3-oxotetradecanoyl-acp  (cytosol)
   Genes: NODE_2_509040_499525

7. (3R)-3-Hydroxybutanoyl-[acyl-carrier-protein] hydro-lyase, EC 2.3.1.86
   D-3-Hydroxyhexanoyl-[acp] ⇌ H2O + (2E)-Hexenoyl-[acp]  (cytosol)
   Genes: NODE_2_509040_499525

8. Hexanoyl-[acyl-carrier protein]:malonyl-CoA C-acyltransferase(decarboxylating, oxoacyl- and enoyl-reducing), EC 2.3.1.86
   H+ + NADH + (2E)-Hexenoyl-[acp] → NAD + Hexanoyl-ACP  (cytosol)
   Genes: NODE_2_509040_499525

9. hexanoyl-[acyl-carrier protein]:malonyl-[acyl-carrier-protein] C-acyltransferase (decarboxylating), EC 2.3.1.86
   H+ + Hexanoyl-ACP + Malonyl-acyl-carrierprotein- → CO2 + 3-oxooctanoyl-acp + ACP  (cytosol)
   Genes: NODE_2_509040_499525

10. (3R)-3-Hydroxyoctanoyl-[acyl-carrier-protein]:NADP+ oxidoreductase, EC 2.3.1.86
   NADP + (R)-3-Hydroxyoctanoyl-[acyl-carrier protein] ⇌ H+ + NADPH + 3-oxooctanoyl-acp  (cytosol)
   Genes: NODE_2_509040_499525

11. (3R)-3-Hydroxypalmitoyl-[acyl-carrier-protein] hydro-lyase, EC 2.3.1.86
   R-3-hydroxypalmitoyl-acyl-carrierprotein- ⇌ H2O + (2E)-Hexadecenoyl-[acp]  (cytosol)
   Genes: NODE_2_509040_499525

12. Hexadecanoyl-[acyl-carrier protein]:malonyl-CoA C-acyltransferase(decarboxylating, oxoacyl- and enoyl-reducing), EC 2.3.1.86
   H+ + NADH + (2E)-Hexadecenoyl-[acp] → NAD + hexadecanoyl-acp  (cytosol)
   Genes: NODE_2_509040_499525

13. (3R)-3-Hydroxybutanoyl-[acyl-carrier-protein] hydro-lyase, EC 2.3.1.86
   (R)-3-Hydroxyoctanoyl-[acyl-carrier protein] → H2O + (2E)-Octenoyl-[acp]  (cytosol)
   Genes: NODE_2_509040_499525

14. Octanoyl-[acyl-carrier protein]:malonyl-CoA C-acyltransferase(decarboxylating, oxoacyl- and enoyl-reducing), EC 2.3.1.86
   H+ + NADH + (2E)-Octenoyl-[acp] → NAD + Octanoyl-ACP  (cytosol)
   Genes: NODE_2_509040_499525

15. Octanoyl-[acyl-carrier protein]:malonyl-[acyl-carrier-protein] C-acyltransferase (decarboxylating), EC 2.3.1.86
   H+ + Octanoyl-ACP + Malonyl-acyl-carrierprotein- → CO2 + 3-oxodecanoyl-acp + ACP  (cytosol)
   Genes: NODE_2_509040_499525

16. (3R)-3-Hydroxydecanoyl-[acyl-carrier-protein]:NADP+ oxidoreductase, EC 2.3.1.86
   H+ + NADPH + 3-oxodecanoyl-acp → NADP + (R)-3-Hydroxydecanoyl-[acyl-carrier protein]  (cytosol)
   Genes: NODE_2_509040_499525

17. (3R)-3-Hydroxybutanoyl-[acyl-carrier-protein] hydro-lyase, EC 2.3.1.86
   (R)-3-Hydroxydecanoyl-[acyl-carrier protein] ⇌ H2O + (2E)-Decenoyl-[acp]  (cytosol)
   Genes: NODE_2_509040_499525

18. Decanoyl-[acyl-carrier protein]:malonyl-CoA C-acyltransferase(decarboxylating, oxoacyl- and enoyl-reducing), EC 2.3.1.86
   H+ + NADH + (2E)-Decenoyl-[acp] → NAD + Decanoyl-ACP  (cytosol)
   Genes: NODE_2_509040_499525

19. Decanoyl-[acyl-carrier protein]:malonyl-[acyl-carrier-protein] C-acyltransferase (decarboxylating), EC 2.3.1.86
   H+ + Decanoyl-ACP + Malonyl-acyl-carrierprotein- → CO2 + 3-oxododecanoyl-acp + ACP  (cytosol)
   Genes: NODE_2_509040_499525

20. (3R)-3-Hydroxydodecanoyl-[acyl-carrier-protein]:NADP+ oxidoreductase, EC 2.3.1.86
   NADP + D-3-Hydroxydodecanoyl-[acp] ⇌ H+ + NADPH + 3-oxododecanoyl-acp  (cytosol)
   Genes: NODE_2_509040_499525

21. (3R)-3-Hydroxypalmitoyl-[acyl-carrier-protein] hydro-lyase, EC 2.3.1.86
   HMA ⇌ H2O + (2E)-Tetradecenoyl-[acp]  (cytosol)
   Genes: NODE_2_509040_499525

22. Tetradecanoyl-[acyl-carrier protein]:malonyl-CoA C-acyltransferase(decarboxylating, oxoacyl- and enoyl-reducing), EC 2.3.1.86
   H+ + NADH + (2E)-Tetradecenoyl-[acp] → NAD + Myristoyl-ACP  (cytosol)
   Genes: NODE_2_509040_499525

23. Tetradecanoyl-[acyl-carrier protein]:malonyl-[acyl-carrier-protein] C-acyltransferase (decarboxylating), EC 2.3.1.86
   H+ + Myristoyl-ACP + Malonyl-acyl-carrierprotein- → CO2 + 3-oxohexadecanoyl-acp + ACP  (cytosol)
   Genes: NODE_2_509040_499525

24. (3R)-3-Hydroxypalmitoyl-[acyl-carrier-protein]:NADP+ oxidoreductase, EC 2.3.1.86
   NADP + R-3-hydroxypalmitoyl-acyl-carrierprotein- ⇌ H+ + NADPH + 3-oxohexadecanoyl-acp  (cytosol)
   Genes: NODE_2_509040_499525

25. (3R)-3-Hydroxybutanoyl-[acyl-carrier protein]:NADP+ oxidoreductase, EC 2.3.1.86
   NADP + (R)-3-Hydroxybutanoyl-[acyl-carrier protein] ⇌ H+ + NADPH + Acetoacetyl-ACP  (cytosol)
   Genes: NODE_2_509040_499525

26. Acyl-[acyl-carrier-protein]:malonyl-[acyl-carrier-protein] C-acyltransferase (decarboxylating), EC 2.3.1.86
   H+ + Malonyl-acyl-carrierprotein- + Acetyl-ACP → CO2 + Acetoacetyl-ACP + ACP  (cytosol)
   Genes: NODE_2_509040_499525

Subsystem: (5Z)-dodecenoate biosynthesis II